Path2Models BMID000000141819: Glyoxylate and dicarboxylate metabolism
Organism: Clostridium botulinum (strain Kyoto / Type A2)
21 reactions and 23 genes.
The model assigns no subsystems; reactions are grouped by the KEGG pathway of their KEGG reaction, so a group may be only a fragment of its pathway. Arrows are two-way because the pipeline did not curate directions.

reaction | equation | compartment | EC | gene rule | PMID
isocitrate hydro-lyase (cis-aconitate-forming) | H2O + cis-aconitate(3-) <=> isocitrate(3-) | intracellular | 4.2.1.3 | CLM_0497 | -
citrate hydro-lyase (cis-aconitate-forming) | H2O + cis-aconitate(3-) <=> citrate | intracellular | 4.2.1.3, 4.2.1.4 | CLM_0497 or MetaCyc_GCO3_477_MONOMER | -
acetyl-CoA:oxaloacetate C-acetyltransferase (thioester-hydrolysing) | H2O + acetyl-CoA(4-) + oxaloacetate <=> H(+) + CoA + citrate | intracellular | 2.3.3.1, 2.3.3.3, 4.1.3.7 | - | -
Acetyl-CoA:acetyl-CoA C-acetyltransferase | CoA + acetoacetyl-CoA(4-) <=> 2 acetyl-CoA(4-) | intracellular | 2.3.1.16, 2.3.1.9 | CLM_3612 | -
acetyl-CoA:glyoxylate C-acetyltransferase (thioester-hydrolysing, carboxymethyl-forming) | H2O + acetyl-CoA(4-) + glyoxylate <=> H(+) + CoA + (S)-malate | intracellular | 2.3.3.9, 4.1.3.2 | - | -
(S)-malate:NAD+ oxidoreductase | H(+) + NADH(2-) + oxaloacetate <=> NAD(+) + (S)-malate | intracellular | 1.1.1.299, 1.1.1.37, 1.1.1.38 | MetaCyc_GCO3_1696_MONOMER | -
glycine synthase | glycine + (6S)-5,6,7,8-tetrahydrofolate + NAD(+) <=> NADH(2-) + CO(2) + NH4(+) + (6R)-5,10-methylenetetrahydrofolate | intracellular | 1.4.4.2, 1.8.1.4, 2.1.2.10 | CLM_0816 or CLM_0815 or MetaCyc_GCO3_786_MONOMER | -
Oxalate carboxy-lyase | H(+) + oxalate(2-) <=> CO(2) + formate | intracellular | 4.1.1.2 | CLM_1003 or MetaCyc_GCO3_968_MONOMER | -
Formate:NAD+ oxidoreductase | formate + NAD(+) <=> NADH(2-) + CO(2) | intracellular | 1.2.1.2 | - | -
Glycolate:NAD+ oxidoreductase | H(+) + NADH(2-) + glyoxylate <=> glycolate + NAD(+) | intracellular | 1.1.1.26, 1.1.1.29, 1.1.1.79 | CLM_1164 | -
Glycolate:oxygen 2-oxidoreductase | hydrogen peroxide + glyoxylate <=> glycolate + dioxygen | intracellular | 1.1.3.-, 1.1.3.15 | CLM_1164 or MetaCyc_GCO3_1122_MONOMER | -
glycolate:NADP+ oxidoreductase | H(+) + NADPH + glyoxylate <=> glycolate + NADP(+) | intracellular | 1.1.1.26, 1.1.1.79 | CLM_1164 | -
glycolate:acceptor 2-oxidoreductase | AH2 + glyoxylate <=> glycolate + an oxidized electron acceptor | intracellular | 1.1.99.14 | CLM_1164 or MetaCyc_GCO3_1122_MONOMER | -
hydrogen-peroxide:hydrogen-peroxide oxidoreductase | 2 H2O + dioxygen <=> 2 hydrogen peroxide | intracellular | 1.11.1.21, 1.11.1.6 | MetaCyc_GCO3_1337_MONOMER | -
10-Formyltetrahydrofolate amidohydrolase | H2O + 10-formyltetrahydrofolate(2-) <=> H(+) + formate + (6S)-5,6,7,8-tetrahydrofolate | intracellular | 3.5.1.10 | - | -
5,10-Methylenetetrahydrofolate:glycine hydroxymethyltransferase | (6R)-5,10-methylenetetrahydrofolate + H2O + glycine <=> L-serine + (6S)-5,6,7,8-tetrahydrofolate | intracellular | 2.1.2.1 | CLM_2902 or CLM_0815 or MetaCyc_GCO3_2814_MONOMER | -
L-Serine:glyoxylate aminotransferase | L-serine + glyoxylate <=> glycine + 3-hydroxypyruvate | intracellular | 2.6.1.45 | CLM_2902 | -
L-Glutamate:ammonia ligase (ADP-forming) | H(+) + L-glutamine zwitterion + ADP + phosphate <=> NH4(+) + ATP + L-glutamate | intracellular | 6.3.1.2 | CLM_4056 or CLM_3173 or MetaCyc_GCO3_3942_MONOMER | -
ATP:(R)-glycerate 3-phosphotransferase | H(+) + 3-phospho-D-glycerate + ADP <=> D-glycerate + ATP | intracellular | 2.7.1.31 | CLM_2440 or MetaCyc_GCO3_2364_MONOMER | -
4-hydroxy-2-oxoglutarate glyoxylate-lyase (pyruvate-forming) | pyruvate + glyoxylate <=> 4-hydroxy-2-oxoglutarate(2-) | intracellular | 4.1.1.3, 4.1.2.14, 4.1.3.16 | CLM_0350 or MetaCyc_GCO3_333_MONOMER | -
(3R)-3-Hydroxybutanoyl-CoA hydro-lyase | H2O + crotonoyl-CoA(4-) <=> (R)-3-hydroxybutanoyl-CoA(4-) | intracellular | 1.1.1.36, 4.2.1.55 | CLM_3614 or MetaCyc_GCO3_3510_MONOMER | -